Phosphate and sulfur in an organism or community that the file does not name
Subsystem of SRR9220057.asm1 (Gibbons-Lab/2021_microbiome_course_data), a genome-scale metabolic model of an organism or community that the file does not name. It holds 8 reactions and 3 genes.
The model file names no subsystems; reactions are grouped by the subsystem or pathway that their identifiers have in BiGG, VMH, KEGG or MetaCyc, so a group may be only a fragment of its pathway.

1. FMN dependent monooxygenase  ethanesulfonate (FDMO1)
   Ethanesulfonate + Flavin mononucleotide reduced C17H21N4O9P + O2 → Acetaldehyde + FMN C17H19N4O9P + H2O + H+ + Sulfite  (cytosol)
   Genes: k141_98_27

2. Sulfite reductase  NADPH2 (SULR_1), EC 1.8.1.2
   3 H2O + Hydrogen sulfide + 3 NADP+ ⇌ 5 H+ + 3 NADPH + Sulfite  (cytosol)
   Genes: k141_710_111 or k141_710_112

3. FMN dependent monooxygenase  butanesulfonate (FDMO2_1)
   Butanesulfonate + Flavin mononucleotide reduced C17H21N4O9P + O2 → Butanal + FMN C17H19N4O9P + H2O + H+ + Sulfite  (cytosol)
   Genes: k141_98_27

4. FMN dependent monooxygenase  hexanesulfonate (FDMO3_1)
   Flavin mononucleotide reduced C17H21N4O9P + Hexanesulfonate + O2 → FMN C17H19N4O9P + H2O + H+ + Hexanal + Sulfite  (cytosol)
   Genes: k141_98_27

5. FMN dependent monooxygenase  taurine (FDMO4_1)
   Flavin mononucleotide reduced C17H21N4O9P + O2 + Taurine → Aminoacetaldehyde C2H5NO + FMN C17H19N4O9P + H2O + H+ + Sulfite  (cytosol)
   Genes: k141_98_27

6. FMN dependent monooxygenase  sulfoacetate (FDMO5_1)
   Flavin mononucleotide reduced C17H21N4O9P + O2 + Sulfoacetate → FMN C17H19N4O9P + Glyoxylate + H2O + H+ + Sulfite  (cytosol)
   Genes: k141_98_27

7. FMN dependent monooxygenase  isethionate (FDMO6_1)
   Flavin mononucleotide reduced C17H21N4O9P + Isethionate + O2 → FMN C17H19N4O9P + Glycolaldehyde + H2O + H+ + Sulfite  (cytosol)
   Genes: k141_98_27

8. FmnRD dependent monooxygenase  methanesulfonate (FDMO_1)
   Flavin mononucleotide reduced C17H21N4O9P + Methanesulfonate + O2 → Formaldehyde + FMN C17H19N4O9P + H2O + H+ + Sulfite  (cytosol)
   Genes: k141_98_27